complete metabolite info (LewisLabUCSD/celegans_reconciliation): tyrosinen metabolism
Organism: an organism or community that the file does not name
13 reactions and 13 genes.

reaction | equation | compartment | EC | gene rule | PMID
TYROSINE_3_MONOOXYGENASE_RXN_c: Tyrosine 3-monooxygenase | L-tyrosine [nucleus] + tetrahydrobiopterin [cytosol] + oxygen [extracellular space] => 4-alpha-hydroxy-tetrahydrobiopterin [cytosol] + L-dopa [cytosol] | several | 1.14.16.2 | cat-2 | 19287374
3HLYTCL_c: 3-Hydroxy-L-tyrosine carboxy-lyase | H+ [mitochondrion] + L-dopa [cytosol] <=> CO2 [extracellular space] + dopamine [mitochondrion] | several | 4.1.1.28 | (bas-1) or (hdl-1) | -
42A12BOOX_c: 4-(2-Aminoethyl)-1,2-benzenediol:oxygen oxidoreductase(deaminating)(flavin-containing) | H2O [cytosol] + dopamine [mitochondrion] + oxygen [extracellular space] => hydrogen peroxide [nucleus] + ammonia [cytosol] + 3,4-dihydroxyphenylacetaldehyde [cytosol] + H+ [mitochondrion] | several | 1.4.3.4 | amx-1 | -
34DHPLACOX_c | H2O [cytosol] + 3,4-dihydroxyphenylacetaldehyde [cytosol] + NAD+ [cytosol] <=> 2 H+ [mitochondrion] + 3,4-dihydroxyphenylacetate [cytosol] + NADH [extracellular space] | several | 1.2.1.3 | (alh-12) or (alh-2) or (alh-1) | 15996007
34DHPHAMT_c: 3,4-Dihydroxyphenylacetate:amet O-methyltransferase | 3,4-dihydroxyphenylacetate [cytosol] + S-adenosyl-L-methionine [extracellular space] => H+ [mitochondrion] + homovanillate [cytosol] + S-adenosyl-L-homocysteine [cytosol] | several | 2.1.1.6 | - | -
RXN909_19_c | 2 L-dopa [cytosol] + oxygen [extracellular space] => 2 H2O [cytosol] + 2 dopaquinone [nucleus] | several | 1.14.18.1 | tyr-4 | -
RXN_11369_c | dopaquinone [nucleus] + leucodopachrome [cytosol] => L-dopachrome [cytosol] + L-dopa [cytosol] | several | - | - | -
MONOPHENOL_MONOOXYGENASE_RXN_c: Monophenol monooxygenase | L-tyrosine [nucleus] + oxygen [extracellular space] <=> H2O [cytosol] + dopaquinone [nucleus] | several | 1.14.18.1 | tyr-4 | -
DOPAQNISO1_c: Dopaquinone isomerase 1 | dopaquinone [nucleus] => H+ [mitochondrion] + leucodopachrome [cytosol] | several | - | - | -
TYRTA_c: Tyrosine aminotransferase | 2-oxoglutarate [cytosol] + L-tyrosine [nucleus] <=> L-glutamate [extracellular space] + 4-hydroxyphenylpyruvate [cytosol] | several | 2.6.1.5 | (tat-1) or (tat-2) or (tatn-1) | 15338614, 17850180
34HPPOR_c: 4-hydroxyphenylpyruvate dioxygenase | oxygen [extracellular space] + 4-hydroxyphenylpyruvate [cytosol] => CO2 [extracellular space] + homogentisate [nucleus] | several | 1.13.11.27 | (C31H2.4) or (hpd-1) | -
TYRTA_m: Tyrosine aminotransferase | 2-oxoglutarate [extracellular space] + L-tyrosine [mitochondrion] <=> L-glutamate [cytosol] + 4-hydroxyphenylpyruvate [mitochondrion] | several | 2.6.1.5 | tatn-1 | 15338614, 17850180
34HPPOR_n: 4-hydroxyphenylpyruvate dioxygenase | oxygen [extracellular space] + 4-hydroxyphenylpyruvate [nucleus] => CO2 [mitochondrion] + homogentisate [cytosol] | several | 1.13.11.27 | C31H2.4 | -

Genes: alh-12, alh-2, alh-1, amx-1, bas-1, hdl-1, cat-2, tyr-4, tat-1, tat-2, tatn-1, C31H2.4, hpd-1